Enterococcus_faecalis (RamanLab/Metabolic-Modelling-of-the-ISS-Microbiome): genome-scale metabolic model of Enterococcus faecalis
File Enterococcus faecalis.xml in the GitHub repository RamanLab/Metabolic-Modelling-of-the-ISS-Microbiome.

The model has 934 reactions, 913 metabolites and 581 genes. Metabolites by compartment: cytosol 816, extracellular space 97.
The model file names no subsystems; reactions are grouped by the subsystem or pathway that their identifiers have in BiGG, VMH, KEGG or MetaCyc, so a group may be only a fragment of its pathway.

Subsystems (reactions, genes):
- Reactions with no subsystem: 169, 160
- Exchange and demand reactions: 98, 0
- Glycerophospholipid metabolism: 72, 12
- Purine metabolism: 61, 43
- Transport: 59, 54
- Pyrimidine metabolism: 49, 35
- Fatty acid biosynthesis: 22, 9
- Glycolysis / Gluconeogenesis: 20, 31
- Transport, Inner Membrane: 16, 28
- Pentose phosphate pathway: 16, 17
- Lipopolysaccharide biosynthesis: 16, 0
- Porphyrin and chlorophyll metabolism: 15, 2
- Ubiquinone and other terpenoid-quinone biosynthesis: 14, 8
- Glycine, serine and threonine metabolism: 14, 15
- Valine, leucine and isoleucine degradation: 12, 4
- Folate biosynthesis: 11, 6
- Arginine and proline metabolism: 10, 8
- Terpenoid backbone biosynthesis: 10, 9
- Amino sugar and nucleotide sugar metabolism: 10, 15
- Lipopolysaccharide Biosynthesis / Recycling: 10, 0
- Phenylalanine, tyrosine and tryptophan biosynthesis: 9, 8
- Nicotinate and nicotinamide metabolism: 9, 8
- Lysine biosynthesis: 8, 5
- Pantothenate and CoA biosynthesis: 8, 7
- Pyruvate metabolism: 8, 13
- Peptidoglycan biosynthesis: 7, 4
- Streptomycin biosynthesis: 7, 8
- Oxidative Phosphorylation: 7, 6
- Alternate Carbon Metabolism: 7, 17
- Fructose and mannose metabolism: 7, 9
- One carbon pool by folate: 7, 4
- Galactose metabolism: 7, 16
- Inorganic Ion Transport and Metabolism: 7, 12
- Cysteine and methionine metabolism: 6, 7
- Starch and sucrose metabolism: 6, 5
- Thiamine metabolism: 6, 5
- Transport, extracellular: 5, 5
- Pentose and glucuronate interconversions: 5, 6
- Alanine, aspartate and glutamate metabolism: 5, 6
- Transport, Outer Membrane Porin: 5, 3
- Glutathione metabolism: 4, 4
- Inositol phosphate metabolism: 4, 3
- Glyoxylate and dicarboxylate metabolism: 4, 4
- Propanoate metabolism: 4, 4
- Methane metabolism: 3, 3
- Vitamin B6 metabolism: 3, 3
- Glycerolipid metabolism: 3, 5
- superpathway of chorismate metabolism: 3, 1
- D-Glutamine and D-glutamate metabolism: 3, 1
- Amino Acid Metabolism: 2, 2
- Cysteine Metabolism: 2, 1
- Taurine and hypotaurine metabolism: 2, 2
- Transport, Vacuolar: 2, 0
- Riboflavin metabolism: 2, 1
- Carbon fixation in photosynthetic organisms: 2, 2
- D-Alanine metabolism: 2, 1
- Benzoate degradation: 2, 1
- Fatty acid elongation: 2, 1
- glycine betaine biosynthesis IV (from glycine): 2, 0
- Lipid A-core biosynthesis (E. coli K-12): 2, 0
- Biosynthesis of siderophore group nonribosomal peptides: 1, 1
- S-adenosyl-L-methionine cycle I: 1, 1
- (aminomethyl)phosphonate degradation: 1, 1
- Methionine Metabolism: 1, 1
- Phenylalanine metabolism: 1, 2
- Fatty Acid Degradation: 1, 1
- poly(ribitol phosphate) wall teichoic acid biosynthesis I (B. subtilis): 1, 1
- glycerol degradation I: 1, 2
- Teichoic acid biosynthesis: 1, 2
- Citrate cycle (TCA cycle): 1, 1
- Peptidoglycan Metabolism: 1, 1
- Synthesis and degradation of ketone bodies: 1, 1
- Purine and Pyrimidine Biosynthesis: 1, 1
- Lipoic acid metabolism: 1, 2
- superoxide radicals degradation: 1, 1
- Lysine degradation: 1, 0
- Nitrogen metabolism: 1, 1
- rubber biosynthesis: 1, 1
- Butanoate metabolism: 1, 1
- glycerol degradation V: 1, 3
- heterolactic fermentation: 1, 2
- ATP biosynthesis: 1, 5
- Citric Acid Cycle: 1, 3
- trehalose degradation III: 1, 1
- aerobic respiration I (cytochrome c): 1, 2
- Cofactor and Prosthetic Group Biosynthesis: 1, 3
- ophiobolin F biosynthesis: 1, 2
- Quinone Biosynthesis: 1, 2
- Selenocompound metabolism: 1, 1
- Redox Metabolism: 1, 2
- Nucleotide Metabolism: 1, 1
- Aminobenzoate degradation: 1, 1
- Cofactor and Prosthetic Group Metabolism: 1, 2
- sedoheptulose bisphosphate bypass: 1, 1
- pentose phosphate pathway (oxidative branch) I: 1, 1
- Transport, periplasmatic: 1, 13
- long-chain fatty acid activation: 1, 0
- Coenzymes and prosthetic groups: 1, 0
- Fatty Acid Metabolism: 1, 0
- Transport, Outer Membrane: 1, 0
- Transport, Nuclear: 1, 0

Biomass reaction GramNegativeBiomass auto biomass: 0.00309647 Ca2+ + 0.00309647 ACP + 0.120677 L-Tyrosine + 0.00309647 5-Methyltetrahydrofolate + 0.200831 L-Aspartate + 0.00309647 Cu2+ + 0.427934 L-Alanine + 0.50987 Glycine + 0.241799 L-Isoleucine + 0.285438 L-Lysine + 0.0841036 CTP + 0.00309647 Siroheme + 0.00309647 Sulfate + 0.0761465 L-Cysteine + 0.010648 Anteisoheptadecanoylcardiolipin (B. subtilis) + 0.00309647 fe3 + 40.1102 ATP + 0.352233 L-Valine + 0.375389 L-Leucine + 0.0908319 UTP + 0.00309647 Putrescine + 0.00309647 Heme + 0.00309647 NAD + 0.219088 L-Glutamine + 0.0250106 Peptidoglycan polymer (n subunits) + 0.00309647 Fe2+ + 0.010648 Stearoylcardiolipin (B. subtilis) + 0.010648 Phosphatidylglycerol dioctadecanoyl + 0.0200284 TTP + 0.246697 L-Arginine + 0.0250106 core oligosaccharide lipid A + 0.00309647 2-Demethylmenaquinone 8 + 0.010648 Diisoheptadecanoylphosphatidylglycerol + 0.00309647 Zn2+ + 0.00309647 TPP + 35.5403 H2O + 0.010648 Isoheptadecanoylcardiolipin (B. subtilis) + 0.00309647 Mn2+ + 0.0200284 dATP + 0.00309647 Spermidine + 0.0120171 dGTP + 0.00309647 Riboflavin + 0.00309647 Cl- + 0.00309647 Calomide + 0.00309647 Mg + 0.00309647 Co2+ + 0.010648 Dianteisoheptadecanoylphosphatidylglycerol + 0.0472019 L-Tryptophan + 0.200831 L-Asparagine + 0.00309647 NADP + RNA transcription + 0.135407 GTP + DNA replication + 0.00309647 K+ + 0.00309647 CoA + 0.0120171 dCTP + 0.00309647 S-Adenosyl-L-methionine + 0.010648 Diisoheptadecanoylphosphatidylethanolamine + 0.211073 L-Threonine + 0.154519 L-Phenylalanine + 0.0792636 L-Histidine + Protein biosynthesis + 0.00309647 Menaquinone 8 + 0.179456 L-Serine + 0.00309647 10-Formyltetrahydrofolate + 0.00309647 GSH + 0.219088 L-Glutamate + 0.0250106 Bactoprenyl diphosphate + 0.010648 Dianteisoheptadecanoylphosphatidylethanolamine + 0.00309647 Tetrahydrofolate + 0.00309647 Pyridoxal phosphate + 0.010648 phosphatidylethanolamine dioctadecanoyl + 0.184355 L-Proline + 0.00309647 FAD + 0.00309647 Ubiquinone-8 + 0.127801 L-Methionine => 40 H+ + Biomass + 0.484609 PPi + 40 ADP + 0.00309647 Cobinamide + 0.00309647 apo-ACP + 39.9969 Phosphate + 0.0250106 Peptidoglycan polymer (n-1 subunits) + 0.00309647 Dimethylbenzimidazole